L_rhamnosus_GG (RLChang-Lab/iGR413-LGG): Alanine, aspartate and glutamate metabolism
Organism: an organism or community that the file does not name
21 reactions and 26 genes.

- Succinic semialdehyde + H2O + NADP+ -> NADPH + Succinate + 2 H+ in the cytoplasm. Succinate-semialdehyde dehydrogenase (NADP) (EC 1.2.1.79, 1.2.1.16), encoded by LGG_02286.
- L-Aspartate + Carbamoyl phosphate -> N-Carbamoyl-L-aspartate + H+ + Phosphate in the cytoplasm. Aspartate carbamoyltransferase (EC 2.1.3.2), encoded by LGG_01459.
- L-Aspartate <-> D-Aspartate in the cytoplasm. Aspartate racemase (EC 5.1.1.13), encoded by LGG_00258.
- L-Glutamine + H2O + L-Aspartate + ATP -> AMP + Diphosphate + L-Asparagine + L-Glutamate + H+ in the cytoplasm. Asparagine synthase (glutamine-hydrolysing) (EC 6.3.5.4), encoded by LGG_02175.
- H2O + L-Asparagine -> L-Aspartate + Ammonium in the cytoplasm. Asparaginase (EC 3.5.5.4, 3.5.1.1, 3.5.1.38), encoded by LGG_02256.
- L-Aspartate + 2-Oxoglutarate <-> L-Glutamate + Oxaloacetate in the cytoplasm. Aspartate transaminase (EC 2.6.1.1), encoded by LGG_01492.
- L-Glutamate + Ammonium + ATP -> L-Glutamine + H+ + ADP + Phosphate in the cytoplasm. Glutamine synthetase (EC 6.3.1.2), encoded by LGG_00536.
- L-Glutamine + Beta-D-Fructose 6-phosphate -> D-Glucosamine 6-phosphate + L-Glutamate in the cytoplasm. Glutamine-fructose-6-phosphate transaminase (EC 2.6.1.16), encoded by LGG_00983.
- L-Alanine + 2-Oxoglutarate <-> L-Glutamate + Pyruvate in the cytoplasm. L alanine transaminase (EC 2.6.1.42), encoded by LGG_02028.
- 2 L-Glutamate + NADP+ -> L-Glutamine + NADPH + 2-Oxoglutarate + H+ in the cytoplasm. Glutamate synthase (NADPH) (EC 1.4.1.13), encoded by LGG_02530 or LGG_02531.
- L-Glutamine + H2O -> L-Glutamate + Ammonium in the cytoplasm. Glutaminase (EC 4.3.3.6, 1.4.1.13, 3.5.1.2, 6.3.5.2, 6.3.5.4, 6.3.5.5, 3.5.1.38, 6.3.4.2, 1.4.7.1), encoded by LGG_02226 or LGG_01810 or LGG_02530 or LGG_00522 or LGG_01456 or LGG_02883 or LGG_02531 or LGG_02215 or LGG_02546 or LGG_02175 or LGG_01457 or LGG_01968.
- NAD+ + H2O + L-Glutamate -> NADH + 2-Oxoglutarate + H+ + Ammonium in the cytoplasm. Glutamate dehydrogenase  NAD (EC 1.4.1.2, 1.4.1.3), encoded by LGG_01024.
- H2O + L-Glutamate + NADP+ -> NADPH + 2-Oxoglutarate + H+ + Ammonium in the cytoplasm. Glutamate dehydrogenase (NADP) (EC 1.4.1.4, 1.4.1.3, 1.4.1.13), encoded by LGG_02530 or LGG_02531.
- L-Glutamine + H2O + 5-Phospho-alpha-D-ribose 1-diphosphate -> 5-Phospho-beta-D-ribosylamine + Diphosphate + L-Glutamate in the cytoplasm. Glutamine phosphoribosyldiphosphate amidotransferase (EC 2.4.2.14), encoded by LGG_01808.
- Bicarbonate + L-Glutamine + H2O + 2 ATP -> Carbamoyl phosphate + L-Glutamate + 2 H+ + 2 ADP + Phosphate in the cytoplasm. Hydrogen-carbonate:L-glutamine amido-ligase, no gene assigned.
- IMP + GTP + L-Aspartate -> GDP + N6-(1,2-Dicarboxyethyl)-AMP + 2 H+ + Phosphate in the cytoplasm. Adenylosuccinate synthase (EC 6.3.4.4), no gene assigned.
- N6-(1,2-Dicarboxyethyl)-AMP -> AMP + Fumarate in the cytoplasm. Adenylsuccinate lyase (EC 4.3.2.2), encoded by LGG_01079.
- N(omega)-(L-Arginino)succinate <-> L-Arginine + Fumarate in the cytoplasm. Argininosuccinate lyase (EC 4.3.2.1), encoded by LGG_02818.
- L-Citrulline + L-Aspartate + ATP -> AMP + Diphosphate + N(omega)-(L-Arginino)succinate + H+ in the cytoplasm. Argininosuccinate synthase (EC 6.3.4.5), no gene assigned.
- L-Aspartate -> Fumarate + Ammonium in the cytoplasm. L-aspartase (EC 4.3.1.1), encoded by LGG_02872 or LGG_02406.
- L-Aspartate + Ammonium + ATP -> AMP + Diphosphate + L-Asparagine + H+ in the cytoplasm. Asparagine synthetase (EC 6.3.5.4, 6.3.1.1), encoded by LGG_02175.